Alanine and Aspartate Metabolism in Clostridium sp.
Subsystem of Clostridium sp. L2-50 (cgj-tang/MAMBO_MCMC_run), a genome-scale metabolic model of Clostridium sp.. It holds 7 reactions and 9 genes.
The model file names no subsystems; reactions are grouped by the subsystem or pathway that their identifiers have in BiGG, VMH, KEGG or MetaCyc, so a group may be only a fragment of its pathway.

- L-alanine <=> D-alanine in the cytosol. alanine racemase (EC 5.1.1.1), encoded by 411489.7.peg.1690 [g58] or 411489.7.peg.2510 [g59].
- 2 D-alanine + ATP => ADP + D-Alanyl-D-alanine + H+ + phosphate in the cytosol. D-alanine--D-alanine ligase (EC 6.3.2.4), encoded by 0000000.0.peg.2049 [g54].
- L-aspartate(1-) + ATP + L-citrulline <=> AMP + N(omega)-(L-Arginino)succinate + H+ + Diphosphate in the cytosol. argininosuccinate synthase, reversible (EC 6.3.4.5), encoded by 411489.7.peg.1098 [g74].
- L-aspartate(1-) + ATP + L-glutamine + H2O => AMP + L-asparagine + L-glutamate(1-) + H+ + Diphosphate in the cytosol. asparagine synthase (glutamine-hydrolysing) (EC 6.3.5.4), encoded by 411489.7.peg.836 [g76].
- 2-Oxoglutarate + L-aspartate(1-) <=> L-glutamate(1-) + Oxaloacetate in the cytosol. aspartate transaminase (EC 2.6.1.1), encoded by 411489.7.peg.2056 [g82] or 411489.7.peg.2117 [g83].
- L-aspartate(1-) + H2O + O2 => Hydrogen peroxide + Ammonium + Oxaloacetate in the cytosol. L-aspartate oxidase (EC 1.4.3.16), encoded by 0000000.0.peg.1129 [g80].
- L-aspartate(1-) => Fumarate + Ammonium in the cytosol. L-aspartase (EC 4.3.1.1), encoded by 411489.7.peg.575 [g79].

Genes: 0000000.0.peg.2049, 411489.7.peg.1690, 411489.7.peg.2510, 411489.7.peg.1098, 411489.7.peg.836, 0000000.0.peg.1129, 411489.7.peg.575, 411489.7.peg.2056, 411489.7.peg.2117